Lysine degradation in Blattabacterium sp. subsp. Blattella germanica (strain Bge)
Subsystem of Path2Models BMID000000141090, a genome-scale metabolic model of Blattabacterium sp. subsp. Blattella germanica (strain Bge). It holds 2 reactions and 3 genes.
The model assigns no subsystems; reactions are grouped by the KEGG pathway of their KEGG reaction, so a group may be only a fragment of its pathway. Arrows are two-way because the pipeline did not curate directions.

reaction | equation | compartment | EC | gene rule | PMID
2-Oxoadipate:lipoamde 2-oxidoreductase(decarboxylating and acceptor-succinylating) | 2 H(+) + 2-oxoadipate(2-) + Enzyme N6-(lipoyl)lysine <=> CO(2) + [Dihydrolipoyllysine-residue succinyltransferase] S-glutaryldihydrolipoyllysine | intracellular | 1.2.4.2 | BLBBGE_597 | -
Glutaryl-CoA:dihydrolipoamide S-succinyltransferase | dihydrolipoylprotein + glutaryl-CoA(5-) <=> CoA + [Dihydrolipoyllysine-residue succinyltransferase] S-glutaryldihydrolipoyllysine | intracellular | 2.3.1.61 | BLBBGE_009 or BLBBGE_596 | -

Genes: BLBBGE_597, BLBBGE_009, BLBBGE_596